A KEGG organism pathway
Organism: Streptomyces sp. FR-008 (Prokaryotes > Bacteria > Actinomycetota > Streptomyces)
The steps and any description are KEGG's general ones. This genome's genes are matched to them by orthology.
Only part of this genome's gene assignments is listed here.

[Interactions and regulation (reference wiring, genes placed by orthology)]
  Key: -> activation, -| inhibition, => induced expression, =| repressed expression, --- binding, -+- dissociation, ..> indirect effect, -/- lost interaction, ... state change.
  Teichoic acid is linked to SFR_0573 [tagG] (relation type not given)
  Spermidine/Putrescine is linked to the complex of SFR_1548 [potB] + SFR_1547 [potC] (relation type not given)
  Maltose/Maltodextrin is linked to SFR_3116 [msmX] (relation type not given)
  Betaine/Choline/L-Proline is linked to the complex of SFR_4578 [proW] + SFR_4579 [proX] (relation type not given)
  Galactose oligosaccharide/Cyclomaltodextrin/Maltodextrin is linked to SFR_3116 [msmX] (relation type not given)
  L-Valine/L-Leucine/L-Isoleucine is linked to SFR_6819 [livH] (relation type not given)
  Melibiose/Raffinose/Isomaltotriose is linked to SFR_3116 [msmX] (relation type not given)
  Mannitol/D-Sorbitol is linked to the complex of SFR_3116 [msmX] + SFR_1306 [smoG] (relation type not given)
  D-Methionine is linked to the complex of SFR_6163 [metN] + SFR_6164 [metI] (relation type not given)
  Urea is linked to the complex of SFR_1299 [urtB] + SFR_1298 [urtA] (relation type not given)
  Sucrose/Maltose/alpha,alpha-Trehalose is linked to SFR_3116 [msmX] (relation type not given)
  N-Acetyl-D-glucosamine is linked to SFR_1080 [ngcE] (relation type not given)
  Cellobiose is linked to the complex of SFR_3116 [msmX] + SFR_2517 [cebF] (relation type not given)
  alpha-1,5-L-Arabinobiose/alpha-1,5-L-Arabinotriose/alpha-1,5-L-Arabinotetraose is linked to SFR_3116 [msmX] (relation type not given)
  Chitobiose is linked to SFR_3116 [msmX] (relation type not given)
  Phospholipid is linked to SFR_1262 [mlaF] (relation type not given)
  Coelichelin/Fe-enterobactin is linked to the complex of SFR_0758 [fagD] + SFR_0762 [fepC] (relation type not given)
  D-Glucose/D-Mannose is linked to SFR_3116 [msmX] (relation type not given)
  Zinc cation is linked to SFR_5184 [znuC] (relation type not given)
  AI-2/D-Ribose/D-Xylose is linked to SFR_0699 [rbsC] (relation type not given)
  D-Galactofuranose is linked to rbsB (relation type not given)
  Biotin is linked to bioY (relation type not given)
  Biotin is linked to bioY (relation type not given)

[Genes]
  SFR_6819: branched-chain amino acid transport system permease protein [K01997]
  SFR_4578: glycine betaine/proline transport system permease protein [K02001]
  SFR_4579: glycine betaine/proline transport system substrate-binding protein [K02002]
  SFR_1262: phospholipid/cholesterol/gamma-HCH transport system ATP-binding protein [K02065]
  SFR_6163: D-methionine transport system ATP-binding protein [K02071]
  SFR_6164: D-methionine transport system permease protein [K02072]
  bioY (SFR_5068): biotin transport system substrate-specific component [K03523]
  SFR_0573: teichoic acid transport system permease protein [K09692]
  ftsX (SFR_2384): cell division transport system permease protein [K09811]
  SFR_5184: zinc transport system ATP-binding protein [K09817; EC 7.2.2.20]
  SFR_3116: multiple sugar transport system ATP-binding protein [K10112; EC 7.5.2.-]
  SFR_1080: N-acetylglucosamine transport system substrate-binding protein [K10200]
  SFR_1306: polyol transport system permease protein [K10229]
  SFR_2517: cellobiose transport system permease protein [K10241]
  SFR_0699: ribose transport system permease protein [K10440]
  araH (SFR_3947): putative multiple sugar transport system permease protein [K10547]
  SFR_1547: spermidine/putrescine transport system permease protein [K11070]
  SFR_1548: spermidine/putrescine transport system permease protein [K11071]
  SFR_1298: urea transport system substrate-binding protein [K11959]
  SFR_1299: urea transport system permease protein [K11960]
  SFR_3534: ATP-binding cassette, subfamily C, bacterial CydCD [K16014]
  SFR_5233: ATP-binding cassette, subfamily B, multidrug efflux pump [K18888]
  SFR_0762: iron-siderophore transport system ATP-binding protein [K23188; EC 7.2.2.17, 7.2.2.-]
  rbsB (SFR_2189): galactofuranose transport system substrate-binding protein [K23508]
  SFR_0758: iron-siderophore transport system substrate-binding protein [K25286]

The pathway described above: ABC transporters - Streptomyces sp. FR-008
KEGG pathway stfr02010
Class: Environmental Information Processing > Membrane transport
